AGORA2 Pseudomonas aeruginosa AH16: Squalene and cholesterol synthesis
Organism: Pseudomonas aeruginosa AH16
3 reactions and 5 genes.
Reactions are grouped by the subsystem they have in other AGORA2 strains.

1. Diphosphomevalonate Decarboxylase, Cytosol
   (R)-5-Diphosphomevalonate + ATP → ADP + CO2 + Isopentenyl diphosphate + phosphate  (cytoplasm)
   Genes: WP_003103698.1

2. (2E,6E)-farnesyl-diphosphate diphosphate-lyase(alpha-farnesene-forming)
   Farnesyl diphosphate ⇌ alpha-Farnesene + Diphosphate  (cytoplasm)
   Genes: WP_003087653.1 or B223_RS0124705

3. Mevalonate Kinase (ATP) Cytosol
   ATP + (R)-mevalonate → (R)-5-phosphonatomevalonate(3-) + ADP + H+  (cytoplasm)
   Genes: B223_RS0128650 or WP_016561907.1